One subsystem of LPL_RA4 (Devlin-Moyer/macaw), a genome-scale metabolic model of Lactiplantibacillus plantarum WCFS1: 3 reactions and 3 genes.

- L-Glutamate <=> D-Glutamate in the system. glutamate racemase (EC 5.1.1.3), encoded by lp_2268.
- ATP + D-Glutamate + UDP-N-acetylmuramoyl-L-alanine <=> ADP + Orthophosphate + UDP-N-acetylmuramoyl-L-alanyl-D-glutamate in the system. UDP-N-acetylmuramoyl-L-alanine:D-glutamate ligase(ADP-forming) (EC 6.3.2.9), encoded by lp_2197.
- ATP + L-Alanine + UDP-N-acetylmuramate <=> ADP + Orthophosphate + UDP-N-acetylmuramoyl-L-alanine in the system. UDP-N-acetylmuramate:L-alanine ligase (ADP-forming) (EC 6.3.2.8), encoded by lp_1462.

Subsystem: D-Glutamine and D-glutamate metabolism